A KEGG organism pathway
Organism: Mesomycoplasma hyorhinis MCLD (Prokaryotes > Bacteria > Mycoplasmatota > Mesomycoplasma)
Derived from the reference map by orthology, which does not show that the pathway is active here.

Reactions
Glycine <=> L-Serine. 5,10-Methylenetetrahydrofolate + Glycine + H2O <=> Tetrahydrofolate + L-Serine (R00945, EC 2.1.2.1). Catalysed by glycine hydroxymethyltransferase: glyA (SRH_01215).
2-Phospho-D-glycerate <=> 3-Phospho-D-glycerate (R01518, EC 5.4.2.12). Catalysed by 2,3-bisphosphoglycerate-independent phosphoglycerate mutase: SRH_02710.

The pathway described above: Glycine, serine and threonine metabolism - Mesomycoplasma hyorhinis MCLD
KEGG pathway mhm00260
Class: Metabolism > Amino acid metabolism

Serine is derived from 3-phospho-D-glycerate, an intermediate of glycolysis, and glycine is derived from serine. Threonine is an essential amino acid, which animals cannot synthesize. In bacteria and plants, threonine is derived from aspartate.
